Generated from BioCyc Pathway/Genome Database (bioasp/shogen): ribose phosphorylation
Organism: an organism or community that the file does not name
3 reactions.
The model file names no subsystems; reactions are grouped by the subsystem or pathway that their identifiers have in BiGG, VMH, KEGG or MetaCyc, so a group may be only a fragment of its pathway.

- beta-D-ribofuranose: C5H10O5 ⇌ D-ribose: C5H10O5 in the CCO-CYTOSOL. ribose pyranase, no gene assigned.
- D-ribose: C5H10O5 + ATP: C10H12N5O13P3 → H+: H + D-ribose 5-phosphate: C5H9O8P + ADP: C10H12N5O10P2 in the CCO-CYTOSOL. ATP:D-ribose 5-phosphotransferase, no gene assigned.
- beta-D-ribofuranose: C5H10O5 ⇌ beta-D-ribopyranose: C5H10O5 in the CCO-CYTOSOL. ribose pyranase, no gene assigned.